Nucleotide Metabolism in Erysipelatoclostridium ramosum DSM 1402
Subsystem of EMBL GEMs Erysipelatoclostridium ramosum DSM 1402, a genome-scale metabolic model of Erysipelatoclostridium ramosum DSM 1402. It holds 3 reactions and 3 genes.
The model file names no subsystems; reactions are grouped by the subsystem or pathway that their identifiers have in BiGG, VMH, KEGG or MetaCyc, so a group may be only a fragment of its pathway.

- AMP + Inorganic triphosphate <-> ADP + Diphosphate in the cytosol. Adenylate kinase (Inorganic triphosphate) (EC 2.7.4.3), encoded by I6I62_RS15530.
- ATP + Ammonium + UTP -> ADP + CTP + 2 H+ + Phosphate in the cytosol. CTP synthase  NH3 (EC 6.3.4.2), encoded by I6I62_RS16070.
- H+ + H2O + 5-Methylcytosine <-> Ammonium + Thymine in the cytosol. 5-Methylcytosine aminohydrolase (EC 3.5.4.1), encoded by I6I62_RS13530.